Path2Models BMID000000142213: Novobiocin biosynthesis
Organism: Natrinema pellirubrum (strain DSM 15624 / JCM 10476 / NCIMB 786)
2 reactions and 4 genes.
The model assigns no subsystems; reactions are grouped by the KEGG pathway of their KEGG reaction, so a group may be only a fragment of its pathway. Arrows are two-way because the pipeline did not curate directions.

1. L-tyrosine:2-oxoglutarate aminotransferase (MNXR32524_i), EC 2.6.1.1, 2.6.1.5, 2.6.1.57, 2.6.1.9
   2-oxoglutarate + L-tyrosine zwitterion <=> 3-(4-hydroxyphenyl)pyruvate + L-glutamate  (intracellular)
   Genes: NATPE_RS09840 or NATPE_RS14385 or hisC
   KEGG R00734

2. Prephenate:NAD+ oxidoreductase(decarboxylating) (MNXR4402_i), EC 1.3.1.12, 1.3.1.43, 1.3.1.52
   prephenate + NAD(+) <=> NADH(2-) + CO(2) + 3-(4-hydroxyphenyl)pyruvate  (intracellular)
   Genes: NATPE_RS14235
   KEGG R01728